filtered-Reactions.tbl (DriesClose/Validation-PaRMMoSaHN): photorespiration III
Organism: an organism or community that the file does not name
8 reactions and 5 genes.

- NAD + Glycolate => H+ + Glyoxalate + NADH in the cytosol. Glycolate:NAD+ oxidoreductase (EC 1.1.1.29), encoded by HFBJIN_08140.
- NAD + Glycerate <=> H+ + NADH + Hydroxypyruvate in the cytosol. D-Glycerate:NAD+ 2-oxidoreductase (EC 1.1.1.29), encoded by HFBJIN_08140.
- ATP + Glycerate => H+ + ADP + 3-Phosphoglycerate in the cytosol. ATP:(R)-glycerate 3-phosphotransferase (EC 2.7.1.31), encoded by HFBJIN_22815.
- ATP + Glycerate => H+ + ADP + 2-Phospho-D-glycerate in the cytosol. ATP:(R)-glycerate 2-phosphotransferase (EC 2.7.1.31), encoded by HFBJIN_22815.
- Glycolate + Ubiquinone-8 => Glyoxalate + Ubiquinol-8 in the cytosol. Glycolate oxidase (EC 1.1.99.14), encoded by HFBJIN_01675 or HFBJIN_14925.
- H+ + FAD + Glycolate => Glyoxalate + FADH2 in the cytosol. Glycolate:(FAD) 2-oxidoreductase (EC 1.1.99.14), encoded by HFBJIN_01675 or HFBJIN_14925.
- H2O + Glycine + 5-10-Methylenetetrahydrofolate <=> L-Serine + Tetrahydrofolate in the cytosol. 5,10-Methylenetetrahydrofolate:glycine hydroxymethyltransferase (EC 2.1.2.1), encoded by HFBJIN_09645.
- L-Serine + H4MPT => H2O + Glycine + 5,10-Methylenetetrahydromethanopterin in the cytosol. 5,10-methylenetetrahydromethanopterin:glycine hydroxymethyltransferase (EC 2.1.2.1), encoded by HFBJIN_09645. Closed in the default model.